Citrate cycle (TCA cycle) in Azotobacter vinelandii DJ
Subsystem of KBase model GCF_000021045.1, a genome-scale metabolic model of Azotobacter vinelandii DJ. It holds 10 reactions and 11 genes.
The model file names no subsystems; reactions are grouped by the subsystem or pathway that their identifiers have in BiGG, VMH, KEGG or MetaCyc, so a group may be only a fragment of its pathway.

- ATP + CoA + Succinate ⇌ ADP + Phosphate + Succinyl-CoA in the cytosol. Succinate:CoA ligase (ADP-forming) (EC 6.2.1.5), encoded by AVIN_RS13565 and AVIN_RS13560.
- Succinyl-CoA + Dihydrolipoamide ⇌ CoA + S-Succinyldihydrolipoamide in the cytosol. succinyl-CoA:enzyme N6-(dihydrolipoyl)lysine S-succinyltransferase (EC 2.3.1.61), encoded by AVIN_RS13575.
- Lipoamide + 3-Carboxy-1-hydroxypropyl-ThPP ⇌ TPP + S-Succinyldihydrolipoamide in the cytosol. 3-Carboxy-1-hydroxypropyl-ThPP:lipoamde (EC 1.2.4.2), encoded by AVIN_RS13580.
- 2-Oxoglutarate + TPP + H+ → CO2 + 3-Carboxy-1-hydroxypropyl-ThPP in the cytosol. 2-Oxoglutarate:Thiamin diphosphate 2-oxidoreductase(decarboxylating (EC 1.2.4.2), encoded by AVIN_RS13580.
- L-Malate ⇌ H2O + Fumarate in the cytosol. (S)-malate hydro-lyase (fumarate-forming) (EC 4.2.1.2), encoded by AVIN_RS17500 or (AVIN_RS12415 and AVIN_RS15850).
- NADP + Isocitrate ⇌ NADPH + H+ + Oxalosuccinate in the cytosol. Isocitrate:NADP+ oxidoreductase (decarboxylating) (EC 1.1.1.42), encoded by AVIN_RS12925.
- H+ + Oxalosuccinate → CO2 + 2-Oxoglutarate in the cytosol. oxalosuccinate carboxy-lyase (2-oxoglutarate-forming) (EC 1.1.1.42, 4.1.1.-), encoded by AVIN_RS12925.
- Isocitrate ⇌ H2O + cis-Aconitate in the cytosol. isocitrate hydro-lyase (cis-aconitate-forming) (EC 4.2.1.3), encoded by AVIN_RS10715 or (AVIN_RS09200 and AVIN_RS10715).
- Citrate ⇌ H2O + cis-Aconitate in the cytosol. citrate hydro-lyase (cis-aconitate-forming) (EC 4.2.1.3, 4.2.1.4), encoded by AVIN_RS10715 or (AVIN_RS09200 and AVIN_RS10715).
- H2O + Acetyl-CoA + Oxaloacetate → CoA + H+ + Citrate in the cytosol. acetyl-CoA:oxaloacetate C-acetyltransferase (thioester-hydrolysing) (EC 2.3.3.1, 2.3.3.16, 2.3.3.3), encoded by AVIN_RS13605.

Genes: AVIN_RS12925, AVIN_RS13580, AVIN_RS13575, AVIN_RS13565, AVIN_RS13560, AVIN_RS17500, AVIN_RS12415, AVIN_RS15850, AVIN_RS10715, AVIN_RS09200, AVIN_RS13605